A KEGG organism pathway
Organism: Microbacterium sufflavum (Prokaryotes > Bacteria > Actinomycetota > Microbacterium)
Genes are placed on KEGG's reference pathway by orthology. The organism may not use every step.
Only part of this genome's gene assignments is listed here. (part 1 of 3)

## Reaction sequence 1 (genes listed for only part of it)
1) Pyruvate <=> (S)-2-Acetolactate. (S)-2-Acetolactate + CO2 <=> 2 Pyruvate (R00226, EC 2.2.1.6). Catalysed by acetolactate synthase I/III small subunit: ilvN (KV394_12730).
2) (S)-2-Acetolactate <=> 3-Hydroxy-3-methyl-2-oxobutanoic acid (R05071, EC 1.1.1.86). Catalysed by ketol-acid reductoisomerase: ilvC (KV394_12735).
3) 3-Hydroxy-3-methyl-2-oxobutanoic acid => (R)-2,3-Dihydroxy-3-methylbutanoate. (R)-2,3-Dihydroxy-3-methylbutanoate + NADP+ <=> 3-Hydroxy-3-methyl-2-oxobutanoic acid + NADPH + H+ (R04440, EC 1.1.1.86). Catalysed by ketol-acid reductoisomerase: ilvC.
  Alternative to steps 2-3: (S)-2-Acetolactate => (R)-2,3-Dihydroxy-3-methylbutanoate. (R)-2,3-Dihydroxy-3-methylbutanoate + NADP+ <=> (S)-2-Acetolactate + NADPH + H+ (R04439, EC 1.1.1.86). Catalysed by ketol-acid reductoisomerase: ilvC.
4) (R)-2,3-Dihydroxy-3-methylbutanoate <=> 3-Methyl-2-oxobutanoic acid. (R)-2,3-Dihydroxy-3-methylbutanoate <=> 3-Methyl-2-oxobutanoic acid + H2O (R04441, EC 4.2.1.9). Catalysed by dihydroxy-acid dehydratase: ilvD (KV394_12720).
5) 3-Methyl-2-oxobutanoic acid <=> L-Valine. Reaction R01214.
6) New starting compound: 2-Oxobutanoate <=> (S)-2-Aceto-2-hydroxybutanoate. Pyruvate + 2-Oxobutanoate <=> (S)-2-Aceto-2-hydroxybutanoate + CO2 (R08648, EC 2.2.1.6). Catalysed by acetolactate synthase I/III small subunit: ilvN.
7) (S)-2-Aceto-2-hydroxybutanoate <=> (R)-3-Hydroxy-3-methyl-2-oxopentanoate (R05069, EC 1.1.1.86). Catalysed by ketol-acid reductoisomerase: ilvC.
8) (R)-3-Hydroxy-3-methyl-2-oxopentanoate => (R)-2,3-Dihydroxy-3-methylpentanoate. (R)-2,3-Dihydroxy-3-methylpentanoate + NADP+ <=> (R)-3-Hydroxy-3-methyl-2-oxopentanoate + NADPH + H+ (R05068, EC 1.1.1.86). Catalysed by ketol-acid reductoisomerase: ilvC.
9) (R)-2,3-Dihydroxy-3-methylpentanoate <=> (S)-3-Methyl-2-oxopentanoic acid. (R)-2,3-Dihydroxy-3-methylpentanoate <=> (S)-3-Methyl-2-oxopentanoic acid + H2O (R05070, EC 4.2.1.9). Catalysed by dihydroxy-acid dehydratase: ilvD.
10) (S)-3-Methyl-2-oxopentanoic acid <=> L-Isoleucine. Reaction R02199.

## Reaction sequence 2 (genes listed for only part of it)
1) 5-Phospho-alpha-D-ribose 1-diphosphate + L-Glutamine <=> 5-Phosphoribosylamine. 5-Phosphoribosylamine + Diphosphate + L-Glutamate <=> L-Glutamine + 5-Phospho-alpha-D-ribose 1-diphosphate + H2O (R01072, EC 2.4.2.14). Catalysed by amidophosphoribosyltransferase: purF (KV394_07405).
2) 5-Phosphoribosylamine <=> 5'-Phosphoribosylglycinamide. ATP + 5-Phosphoribosylamine + Glycine <=> ADP + Orthophosphate + 5'-Phosphoribosylglycinamide (R04144, EC 6.3.4.13). Catalysed by phosphoribosylamine---glycine ligase: purD (KV394_07340).
3) 5'-Phosphoribosylglycinamide <=> 5'-Phosphoribosyl-N-formylglycinamide. 10-Formyltetrahydrofolate + 5'-Phosphoribosylglycinamide <=> Tetrahydrofolate + 5'-Phosphoribosyl-N-formylglycinamide (R04325, EC 2.1.2.2). Catalysed by phosphoribosylglycinamide formyltransferase 1: purN (KV394_09865).
4) 5'-Phosphoribosyl-N-formylglycinamide <=> 2-(Formamido)-N1-(5'-phosphoribosyl)acetamidine. ATP + 5'-Phosphoribosyl-N-formylglycinamide + L-Glutamine + H2O <=> ADP + Orthophosphate + 2-(Formamido)-N1-(5'-phosphoribosyl)acetamidine + L-Glutamate (R04463, EC 6.3.5.3). Catalysed by phosphoribosylformylglycinamidine synthase subunit PurS: purS (KV394_07195); phosphoribosylformylglycinamidine synthase subunit PurQ / glutaminase: purQ (KV394_07190); phosphoribosylformylglycinamidine synthase subunit PurL: purL (KV394_06350).
5) 2-(Formamido)-N1-(5'-phosphoribosyl)acetamidine <=> Aminoimidazole ribotide. ATP + 2-(Formamido)-N1-(5'-phosphoribosyl)acetamidine <=> ADP + Orthophosphate + Aminoimidazole ribotide (R04208, EC 6.3.3.1). Catalysed by phosphoribosylformylglycinamidine cyclo-ligase: purM (KV394_07400).
6) Aminoimidazole ribotide <=> 5-Carboxyamino-1-(5-phospho-D-ribosyl)imidazole. Reaction R07404.
7) 5-Carboxyamino-1-(5-phospho-D-ribosyl)imidazole <=> 1-(5-Phospho-D-ribosyl)-5-amino-4-imidazolecarboxylate (R07405, EC 5.4.99.18). Catalysed by 5-(carboxyamino)imidazole ribonucleotide mutase: purE (KV394_11320).
8) 1-(5-Phospho-D-ribosyl)-5-amino-4-imidazolecarboxylate <=> 1-(5'-Phosphoribosyl)-5-amino-4-(N-succinocarboxamide)-imidazole. Reaction R04591.
9) 1-(5'-Phosphoribosyl)-5-amino-4-(N-succinocarboxamide)-imidazole <=> 1-(5'-Phosphoribosyl)-5-amino-4-imidazolecarboxamide. 1-(5'-Phosphoribosyl)-5-amino-4-(N-succinocarboxamide)-imidazole <=> Fumarate + 1-(5'-Phosphoribosyl)-5-amino-4-imidazolecarboxamide (R04559, EC 4.3.2.2). Catalysed by adenylosuccinate lyase: purB (KV394_04430).
10) 1-(5'-Phosphoribosyl)-5-amino-4-imidazolecarboxamide <=> 1-(5'-Phosphoribosyl)-5-formamido-4-imidazolecarboxamide. 10-Formyltetrahydrofolate + 1-(5'-Phosphoribosyl)-5-amino-4-imidazolecarboxamide <=> Tetrahydrofolate + 1-(5'-Phosphoribosyl)-5-formamido-4-imidazolecarboxamide (R04560, EC 2.1.2.3). Catalysed by phosphoribosylaminoimidazolecarboxamide formyltransferase / IMP cyclohydrolase: purH (KV394_09870).
11) 1-(5'-Phosphoribosyl)-5-formamido-4-imidazolecarboxamide <=> IMP. IMP + H2O <=> 1-(5'-Phosphoribosyl)-5-formamido-4-imidazolecarboxamide (R01127, EC 3.5.4.10). Catalysed by phosphoribosylaminoimidazolecarboxamide formyltransferase / IMP cyclohydrolase: purH.

## Reaction sequence 3
1) ADP <=> dADP. dADP + Thioredoxin disulfide + H2O <=> Thioredoxin + ADP (R02017, EC 1.17.4.1). Catalysed by ribonucleoside-diphosphate reductase alpha chain: nrdE (KV394_17215); ribonucleoside-diphosphate reductase beta chain: nrdF (KV394_17210).
2) dADP <=> dATP. ATP + dADP <=> ADP + dATP (R01137, EC 2.7.4.6). Catalysed by nucleoside-diphosphate kinase: ndk (KV394_15200).
3) New starting compound: GDP <=> dGDP. dGDP + Thioredoxin disulfide + H2O <=> GDP + Thioredoxin (R02019, EC 1.17.4.1). Catalysed by ribonucleoside-diphosphate reductase alpha chain: nrdE; ribonucleoside-diphosphate reductase beta chain: nrdF.
4) dGDP <=> dGTP. ATP + dGDP <=> ADP + dGTP (R01857, EC 2.7.4.6). Catalysed by nucleoside-diphosphate kinase: ndk.
5) New starting compound: CDP <=> dCDP. dCDP + Thioredoxin disulfide + H2O <=> Thioredoxin + CDP (R02024, EC 1.17.4.1). Catalysed by ribonucleoside-diphosphate reductase alpha chain: nrdE; ribonucleoside-diphosphate reductase beta chain: nrdF.
6) dCDP <=> dCTP. ATP + dCDP <=> ADP + dCTP (R02326, EC 2.7.4.6). Catalysed by nucleoside-diphosphate kinase: ndk.
7) New starting compound: UDP <=> dUDP. dUDP + Thioredoxin disulfide + H2O <=> Thioredoxin + UDP (R02018, EC 1.17.4.1). Catalysed by ribonucleoside-diphosphate reductase alpha chain: nrdE; ribonucleoside-diphosphate reductase beta chain: nrdF.
8) dUDP <=> dUTP. ATP + dUDP <=> ADP + dUTP (R02331, EC 2.7.4.6). Catalysed by nucleoside-diphosphate kinase: ndk.

## Reaction sequence 4 (genes listed for only part of it)
1) 5-Phospho-alpha-D-ribose 1-diphosphate <=> 1-(5-Phospho-D-ribosyl)-ATP. 1-(5-Phospho-D-ribosyl)-ATP + Diphosphate <=> ATP + 5-Phospho-alpha-D-ribose 1-diphosphate (R01071, EC 2.4.2.17). Catalysed by ATP phosphoribosyltransferase: hisG (KV394_13825).
2) 1-(5-Phospho-D-ribosyl)-ATP <=> Phosphoribosyl-AMP. Reaction R04035.
3) Phosphoribosyl-AMP <=> 5-(5-Phospho-D-ribosylaminoformimino)-1-(5-phosphoribosyl)-imidazole-4-carboxamide. Phosphoribosyl-AMP + H2O <=> 5-(5-Phospho-D-ribosylaminoformimino)-1-(5-phosphoribosyl)-imidazole-4-carboxamide (R04037, EC 3.5.4.19). Catalysed by phosphoribosyl-AMP cyclohydrolase: hisI (KV394_13815).
4) 5-(5-Phospho-D-ribosylaminoformimino)-1-(5-phosphoribosyl)-imidazole-4-carboxamide <=> N-(5'-Phospho-D-1'-ribulosylformimino)-5-amino-1-(5''-phospho-D-ribosyl)-4-imidazolecarboxamide (R04640, EC 5.3.1.16). Catalysed by phosphoribosyl isomerase A: priA (KV394_16300).
5) N-(5'-Phospho-D-1'-ribulosylformimino)-5-amino-1-(5''-phospho-D-ribosyl)-4-imidazolecarboxamide <=> D-erythro-1-(Imidazol-4-yl)glycerol 3-phosphate. N-(5'-Phospho-D-1'-ribulosylformimino)-5-amino-1-(5''-phospho-D-ribosyl)-4-imidazolecarboxamide + L-Glutamine <=> D-erythro-1-(Imidazol-4-yl)glycerol 3-phosphate + 1-(5'-Phosphoribosyl)-5-amino-4-imidazolecarboxamide + L-Glutamate (R04558, EC 4.3.2.10). Catalysed by imidazole glycerol-phosphate synthase subunit HisF: hisF (KV394_13820); imidazole glycerol-phosphate synthase subunit HisH: hisH (KV394_16310).
6) D-erythro-1-(Imidazol-4-yl)glycerol 3-phosphate <=> 3-(Imidazol-4-yl)-2-oxopropyl phosphate. D-erythro-1-(Imidazol-4-yl)glycerol 3-phosphate <=> 3-(Imidazol-4-yl)-2-oxopropyl phosphate + H2O (R03457, EC 4.2.1.19). Catalysed by imidazoleglycerol-phosphate dehydratase: hisB (KV394_16315).
7) 3-(Imidazol-4-yl)-2-oxopropyl phosphate <=> L-Histidinol phosphate. Reaction R03243.
8) L-Histidinol phosphate <=> L-Histidinol. Reaction R03013.
9) L-Histidinol <=> L-Histidinal. L-Histidinol + NAD+ <=> L-Histidinal + NADH + H+ (R03012, EC 1.1.1.23). Catalysed by histidinol dehydrogenase: hisD (KV394_15665).
10) L-Histidinal <=> L-Histidine. L-Histidinal + H2O + NAD+ <=> L-Histidine + NADH + H+ (R01163, EC 1.1.1.23). Catalysed by histidinol dehydrogenase: hisD.

## Reaction sequence 5 (genes listed for only part of it)
1) L-Aspartate <=> 4-Phospho-L-aspartate. Reaction R00480.
2) 4-Phospho-L-aspartate <=> L-Aspartate 4-semialdehyde. L-Aspartate 4-semialdehyde + Orthophosphate + NADP+ <=> 4-Phospho-L-aspartate + NADPH + H+ (R02291, EC 1.2.1.11). Catalysed by aspartate-semialdehyde dehydrogenase: KV394_00585.
3) L-Aspartate 4-semialdehyde <=> (2S,4S)-4-Hydroxy-2,3,4,5-tetrahydrodipicolinate. Reaction R10147.
4) (2S,4S)-4-Hydroxy-2,3,4,5-tetrahydrodipicolinate <=> 2,3,4,5-Tetrahydrodipicolinate. 2,3,4,5-Tetrahydrodipicolinate + NAD+ + H2O <=> (2S,4S)-4-Hydroxy-2,3,4,5-tetrahydrodipicolinate + NADH + H+ (R04198, EC 1.17.1.8). Catalysed by 4-hydroxy-tetrahydrodipicolinate reductase: dapB (KV394_12490). Alternatively: 2,3,4,5-Tetrahydrodipicolinate + NADP+ + H2O <=> (2S,4S)-4-Hydroxy-2,3,4,5-tetrahydrodipicolinate + NADPH + H+ (R04199, EC 1.17.1.8). Catalysed by 4-hydroxy-tetrahydrodipicolinate reductase: dapB.
5) 2,3,4,5-Tetrahydrodipicolinate <=> N-Succinyl-2-L-amino-6-oxoheptanedioate. Succinyl-CoA + 2,3,4,5-Tetrahydrodipicolinate + H2O <=> CoA + N-Succinyl-2-L-amino-6-oxoheptanedioate (R04365, EC 2.3.1.117). Catalysed by 2,3,4,5-tetrahydropyridine-2,6-dicarboxylate N-succinyltransferase: dapD (KV394_11125).
6) N-Succinyl-2-L-amino-6-oxoheptanedioate <=> N-Succinyl-LL-2,6-diaminoheptanedioate. Reaction R04475.
7) N-Succinyl-LL-2,6-diaminoheptanedioate <=> LL-2,6-Diaminoheptanedioate. N-Succinyl-LL-2,6-diaminoheptanedioate + H2O <=> Succinate + LL-2,6-Diaminoheptanedioate (R02734, EC 3.5.1.18). Catalysed by succinyl-diaminopimelate desuccinylase: dapE (KV394_11130).
8) LL-2,6-Diaminoheptanedioate <=> meso-2,6-Diaminoheptanedioate (R02735, EC 5.1.1.7). Catalysed by diaminopimelate epimerase: dapF (KV394_12595).
9) meso-2,6-Diaminoheptanedioate <=> L-Lysine. meso-2,6-Diaminoheptanedioate <=> L-Lysine + CO2 (R00451, EC 4.1.1.20). Catalysed by diaminopimelate decarboxylase: lysA (KV394_12065).

## Reaction sequence 6 (genes listed for only part of it)
1) D-Glyceraldehyde 3-phosphate + Pyruvate <=> 1-Deoxy-D-xylulose 5-phosphate. Pyruvate + D-Glyceraldehyde 3-phosphate <=> 1-Deoxy-D-xylulose 5-phosphate + CO2 (R05636, EC 2.2.1.7). Catalysed by 1-deoxy-D-xylulose-5-phosphate synthase: dxs (KV394_14325).
2) 1-Deoxy-D-xylulose 5-phosphate <=> 2-C-Methyl-D-erythritol 4-phosphate. 2-C-Methyl-D-erythritol 4-phosphate + NADP+ <=> 1-Deoxy-D-xylulose 5-phosphate + NADPH + H+ (R05688, EC 1.1.1.267). Catalysed by 1-deoxy-D-xylulose-5-phosphate reductoisomerase: dxr (KV394_12205).
3) 2-C-Methyl-D-erythritol 4-phosphate <=> 4-(Cytidine 5'-diphospho)-2-C-methyl-D-erythritol. 2-C-Methyl-D-erythritol 4-phosphate + CTP <=> 4-(Cytidine 5'-diphospho)-2-C-methyl-D-erythritol + Diphosphate (R05633, EC 2.7.7.60). Catalysed by 2-C-methyl-D-erythritol 4-phosphate cytidylyltransferase / 2-C-methyl-D-erythritol 2,4-cyclodiphosphate synthase: ispD (KV394_00290).
4) 4-(Cytidine 5'-diphospho)-2-C-methyl-D-erythritol <=> 2-Phospho-4-(cytidine 5'-diphospho)-2-C-methyl-D-erythritol. Reaction R05634.
5) 2-Phospho-4-(cytidine 5'-diphospho)-2-C-methyl-D-erythritol <=> 2-C-Methyl-D-erythritol 2,4-cyclodiphosphate. 2-Phospho-4-(cytidine 5'-diphospho)-2-C-methyl-D-erythritol <=> 2-C-Methyl-D-erythritol 2,4-cyclodiphosphate + CMP (R05637, EC 4.6.1.12). Catalysed by 2-C-methyl-D-erythritol 4-phosphate cytidylyltransferase / 2-C-methyl-D-erythritol 2,4-cyclodiphosphate synthase: ispD.
6) 2-C-Methyl-D-erythritol 2,4-cyclodiphosphate <=> 1-Hydroxy-2-methyl-2-butenyl 4-diphosphate. 2-C-Methyl-D-erythritol 2,4-cyclodiphosphate + 2 Reduced ferredoxin <=> 1-Hydroxy-2-methyl-2-butenyl 4-diphosphate + H2O + 2 Oxidized ferredoxin (R08689, EC 1.17.7.1). Catalysed by (E)-4-hydroxy-3-methylbut-2-enyl-diphosphate synthase: ispG (KV394_12235). Alternatively: 1-Hydroxy-2-methyl-2-butenyl 4-diphosphate + H2O + Oxidized flavodoxin <=> 2-C-Methyl-D-erythritol 2,4-cyclodiphosphate + Reduced flavodoxin (R10859, EC 1.17.7.3). Catalysed by (E)-4-hydroxy-3-methylbut-2-enyl-diphosphate synthase: ispG.
7) 1-Hydroxy-2-methyl-2-butenyl 4-diphosphate <=> Isopentenyl diphosphate. Reaction R05884.
8) Isopentenyl diphosphate <=> Dimethylallyl diphosphate (R01123, EC 5.3.3.2). Catalysed by isopentenyl-diphosphate Delta-isomerase: idi (KV394_00075).

## Reaction sequence 7 (genes listed for only part of it)
1) Oxaloacetate <=> Phosphoenolpyruvate. GTP + Oxaloacetate <=> GDP + Phosphoenolpyruvate + CO2 (R00431, EC 4.1.1.32). Catalysed by phosphoenolpyruvate carboxykinase (GTP): KV394_10555. Alternatively: ITP + Oxaloacetate <=> IDP + Phosphoenolpyruvate + CO2 (R00726, EC 4.1.1.32). Catalysed by phosphoenolpyruvate carboxykinase (GTP): KV394_10555.
2) Phosphoenolpyruvate <=> 2-Phospho-D-glycerate. 2-Phospho-D-glycerate <=> Phosphoenolpyruvate + H2O (R00658, EC 4.2.1.11). Catalysed by enolase 1/2/3: eno (KV394_10705).
3) 2-Phospho-D-glycerate <=> 3-Phospho-D-glycerate. Reaction R01518.
4) 3-Phospho-D-glycerate <=> 3-Phospho-D-glyceroyl phosphate. Reaction R01512.
5) 3-Phospho-D-glyceroyl phosphate <=> D-Glyceraldehyde 3-phosphate. D-Glyceraldehyde 3-phosphate + Orthophosphate + NAD+ <=> 3-Phospho-D-glyceroyl phosphate + NADH + H+ (R01061, EC 1.2.1.12). Catalysed by glyceraldehyde 3-phosphate dehydrogenase (phosphorylating): gap (KV394_15450).
6) D-Glyceraldehyde 3-phosphate <=> Glycerone phosphate (R01015, EC 5.3.1.1). Catalysed by triosephosphate isomerase (TIM): tpiA (KV394_15440).
7) Glycerone phosphate + D-Glyceraldehyde 3-phosphate <=> D-Fructose 1,6-bisphosphate. Reaction R01068.
8) D-Fructose 1,6-bisphosphate <=> D-Fructose 6-phosphate. D-Fructose 1,6-bisphosphate + H2O <=> D-Fructose 6-phosphate + Orthophosphate (R00762, EC 3.1.3.11). Catalysed by fructose-1,6-bisphosphatase II: glpX (KV394_10860).

## Reaction sequence 8 (genes listed for only part of it)
1) Acetyl-CoA + Oxaloacetate <=> Citrate. Reaction R00351.
2) Citrate <=> cis-Aconitate. Citrate <=> cis-Aconitate + H2O (R01325, EC 4.2.1.3). Catalysed by aconitate hydratase A / 2-methylisocitrate dehydratase: KV394_14330.
3) cis-Aconitate <=> Isocitrate. Isocitrate <=> cis-Aconitate + H2O (R01900, EC 4.2.1.3). Catalysed by aconitate hydratase A / 2-methylisocitrate dehydratase: KV394_14330.
4) Isocitrate <=> Glyoxylate. Isocitrate <=> Succinate + Glyoxylate (R00479, EC 4.1.3.1). Catalysed by isocitrate/methylisocitrate lyase: aceA (KV394_00970).
5) Acetyl-CoA + Glyoxylate <=> (S)-Malate. (S)-Malate + CoA <=> Acetyl-CoA + H2O + Glyoxylate (R00472, EC 2.3.3.9). Catalysed by malate synthase: aceB (KV394_00975).
6) (S)-Malate <=> Oxaloacetate. (S)-Malate + NAD+ <=> Oxaloacetate + NADH + H+ (R00342, EC 1.1.1.37). Catalysed by malate dehydrogenase: KV394_07790.

## Reaction sequence 9
1) beta-D-Glucose 6-phosphate <=> D-Glucono-1,5-lactone 6-phosphate. beta-D-Glucose 6-phosphate + NADP+ <=> D-Glucono-1,5-lactone 6-phosphate + NADPH + H+ (R02736, EC 1.1.1.363, 1.1.1.49). Catalysed by glucose-6-phosphate 1-dehydrogenase: zwf (KV394_14780). Alternatively: beta-D-Glucose 6-phosphate + NAD+ <=> D-Glucono-1,5-lactone 6-phosphate + NADH + H+ (R10907, EC 1.1.1.363). Catalysed by glucose-6-phosphate 1-dehydrogenase: zwf.
2) D-Glucono-1,5-lactone 6-phosphate <=> 6-Phospho-D-gluconate. D-Glucono-1,5-lactone 6-phosphate + H2O <=> 6-Phospho-D-gluconate (R02035, EC 3.1.1.31). Catalysed by 6-phosphogluconolactonase: pgl (KV394_14790).
3) 6-Phospho-D-gluconate <=> D-Ribulose 5-phosphate. 6-Phospho-D-gluconate + NADP+ <=> D-Ribulose 5-phosphate + CO2 + NADPH + H+ (R01528, EC 1.1.1.44). Catalysed by 6-phosphogluconate dehydrogenase: gndA (KV394_16770). Alternatively: 6-Phospho-D-gluconate + NAD+ <=> D-Ribulose 5-phosphate + CO2 + NADH + H+ (R10221, EC 1.1.1.343). Catalysed by 6-phosphogluconate dehydrogenase: gndA.

## Reaction sequence 10
1) L-Aspartate <=> Iminoaspartate. L-Aspartate + Oxygen <=> Iminoaspartate + Hydrogen peroxide (R00481, EC 1.4.3.16). Catalysed by L-aspartate oxidase: nadB (KV394_10980).
2) Iminoaspartate <=> Quinolinate. Quinolinate + 2 H2O + Orthophosphate <=> Iminoaspartate + Glycerone phosphate (R04292, EC 2.5.1.72). Catalysed by quinolinate synthase: nadA (KV394_10985).
3) Quinolinate <=> Nicotinate D-ribonucleotide. Nicotinate D-ribonucleotide + Diphosphate + CO2 <=> Quinolinate + 5-Phospho-alpha-D-ribose 1-diphosphate (R03348, EC 2.4.2.19). Catalysed by nicotinate-nucleotide pyrophosphorylase (carboxylating): nadC (KV394_10975).
4) Nicotinate D-ribonucleotide <=> Deamino-NAD+. ATP + Nicotinate D-ribonucleotide <=> Diphosphate + Deamino-NAD+ (R03005, EC 2.7.7.18). Catalysed by nicotinate-nucleotide adenylyltransferase: nadD (KV394_15150).
5) Deamino-NAD+ <=> NAD+. ATP + Deamino-NAD+ + Ammonia <=> AMP + Diphosphate + NAD+ (R00189, EC 6.3.1.5). Catalysed by NAD+ synthase: nadE (KV394_08705).

## Reaction sequence 11 (genes listed for only part of it)
1) UDP <=> dUDP. Reaction R02018 (nrdE, nrdF), as in step 7 of reaction sequence 3.
2) dUDP <=> dUTP. Reaction R02331 (ndk), as in step 8 of reaction sequence 3.
3) dUTP <=> dUMP. dUTP + H2O <=> dUMP + Diphosphate (R02100, EC 3.6.1.23). Catalysed by dUTP diphosphatase: dut (KV394_14345).
4) dUMP <=> dTMP. Reaction R02101 or R06613.
5) dTMP <=> dTDP. ATP + dTMP <=> ADP + dTDP (R02094, EC 2.7.4.9). Catalysed by dTMP kinase: tmk (KV394_00480).
6) dTDP <=> dTTP. ATP + dTDP <=> ADP + dTTP (R02093, EC 2.7.4.6). Catalysed by nucleoside-diphosphate kinase: ndk.

## Reaction sequence 12 (genes listed for only part of it)
1) D-Fructose 6-phosphate <=> D-Glucosamine 6-phosphate. L-Glutamine + D-Fructose 6-phosphate <=> L-Glutamate + D-Glucosamine 6-phosphate (R00768, EC 2.6.1.16). Catalysed by glutamine---fructose-6-phosphate transaminase (isomerizing): glmS (KV394_09370).
2) D-Glucosamine 6-phosphate <=> alpha-D-Glucosamine 1-phosphate. alpha-D-Glucosamine 1-phosphate <=> D-Glucosamine 6-phosphate (R02060, EC 5.4.2.10). Catalysed by phosphoglucosamine mutase: glmM (KV394_09220).
3) alpha-D-Glucosamine 1-phosphate <=> N-Acetyl-alpha-D-glucosamine 1-phosphate. Acetyl-CoA + alpha-D-Glucosamine 1-phosphate <=> CoA + N-Acetyl-alpha-D-glucosamine 1-phosphate (R05332, EC 2.3.1.157). Catalysed by bifunctional UDP-N-acetylglucosamine pyrophosphorylase / glucosamine-1-phosphate N-acetyltransferase: glmU (KV394_16810).
4) N-Acetyl-alpha-D-glucosamine 1-phosphate <=> UDP-N-acetyl-alpha-D-glucosamine. UTP + N-Acetyl-alpha-D-glucosamine 1-phosphate <=> Diphosphate + UDP-N-acetyl-alpha-D-glucosamine (R00416, EC 2.7.7.23). Catalysed by bifunctional UDP-N-acetylglucosamine pyrophosphorylase / glucosamine-1-phosphate N-acetyltransferase: glmU.
5) UDP-N-acetyl-alpha-D-glucosamine <=> UDP-N-acetyl-3-(1-carboxyvinyl)-D-glucosamine. Phosphoenolpyruvate + UDP-N-acetyl-alpha-D-glucosamine <=> UDP-N-acetyl-3-(1-carboxyvinyl)-D-glucosamine + Orthophosphate (R00660, EC 2.5.1.7). Catalysed by UDP-N-acetylglucosamine 1-carboxyvinyltransferase: murA (KV394_12960).
6) UDP-N-acetyl-3-(1-carboxyvinyl)-D-glucosamine <=> UDP-N-acetylmuramate. Reaction R03191 or R03192.

## Reaction sequence 13 (genes listed for only part of it)
1) Phosphoenolpyruvate + D-Erythrose 4-phosphate <=> 2-Dehydro-3-deoxy-D-arabino-heptonate 7-phosphate. Phosphoenolpyruvate + D-Erythrose 4-phosphate + H2O <=> 2-Dehydro-3-deoxy-D-arabino-heptonate 7-phosphate + Orthophosphate (R01826, EC 2.5.1.54). Catalysed by 3-deoxy-7-phosphoheptulonate synthase: KV394_15810.
2) 2-Dehydro-3-deoxy-D-arabino-heptonate 7-phosphate <=> 3-Dehydroquinate. 2-Dehydro-3-deoxy-D-arabino-heptonate 7-phosphate <=> 3-Dehydroquinate + Orthophosphate (R03083, EC 4.2.3.4). Catalysed by 3-dehydroquinate synthase: aroB (KV394_13935).
3) 3-Dehydroquinate <=> 3-Dehydroshikimate. Reaction R03084.
4) 3-Dehydroshikimate <=> Shikimate. Reaction R02413.
5) Shikimate <=> Shikimate 3-phosphate. Reaction R02412.
6) Shikimate 3-phosphate <=> 5-O-(1-Carboxyvinyl)-3-phosphoshikimate. Phosphoenolpyruvate + Shikimate 3-phosphate <=> Orthophosphate + 5-O-(1-Carboxyvinyl)-3-phosphoshikimate (R03460, EC 2.5.1.19). Catalysed by 3-phosphoshikimate 1-carboxyvinyltransferase: aroA (KV394_11715).
7) 5-O-(1-Carboxyvinyl)-3-phosphoshikimate <=> Chorismate. 5-O-(1-Carboxyvinyl)-3-phosphoshikimate <=> Chorismate + Orthophosphate (R01714, EC 4.2.3.5). Catalysed by chorismate synthase: aroC (KV394_13945).

## Reaction sequence 14 (genes listed for only part of it)
1) L-Glutamate <=> N-Acetyl-L-glutamate. Acetyl-CoA + L-Glutamate <=> CoA + N-Acetyl-L-glutamate (R00259, EC 2.3.1.1). Catalysed by glutamate N-acetyltransferase / amino-acid N-acetyltransferase: argJ (KV394_16200).
2) N-Acetyl-L-glutamate <=> N-Acetyl-L-glutamate 5-phosphate. ATP + N-Acetyl-L-glutamate <=> ADP + N-Acetyl-L-glutamate 5-phosphate (R02649, EC 2.7.2.8). Catalysed by acetylglutamate kinase: argB (KV394_16195).
3) N-Acetyl-L-glutamate 5-phosphate <=> N-Acetyl-L-glutamate 5-semialdehyde. N-Acetyl-L-glutamate 5-semialdehyde + Orthophosphate + NADP+ <=> N-Acetyl-L-glutamate 5-phosphate + NADPH + H+ (R03443, EC 1.2.1.38). Catalysed by N-acetyl-gamma-glutamyl-phosphate reductase: argC (KV394_16205).
4) N-Acetyl-L-glutamate 5-semialdehyde <=> N-Acetylornithine. Reaction R02283.
5) N-Acetylornithine <=> L-Ornithine. N-Acetylornithine + L-Glutamate <=> L-Ornithine + N-Acetyl-L-glutamate (R02282, EC 2.3.1.35). Catalysed by glutamate N-acetyltransferase / amino-acid N-acetyltransferase: argJ.

## Reaction sequence 15 (genes listed for only part of it)
1) 2-Oxoglutarate + Enzyme N6-(lipoyl)lysine => [Dihydrolipoyllysine-residue succinyltransferase] S-succinyldihydrolipoyllysine. 2-Oxoglutarate + Thiamin diphosphate <=> 3-Carboxy-1-hydroxypropyl-ThPP + CO2 (R00621, EC 1.2.4.2). Catalysed by multifunctional 2-oxoglutarate metabolism enzyme: KV394_11735. Then: 3-Carboxy-1-hydroxypropyl-ThPP + Enzyme N6-(lipoyl)lysine <=> [Dihydrolipoyllysine-residue succinyltransferase] S-succinyldihydrolipoyllysine + Thiamin diphosphate (R03316, EC 1.2.4.2). Catalysed by multifunctional 2-oxoglutarate metabolism enzyme: KV394_11735. Alternatively: 2-Oxoglutarate + Enzyme N6-(lipoyl)lysine <=> [Dihydrolipoyllysine-residue succinyltransferase] S-succinyldihydrolipoyllysine + CO2 (R01700, EC 1.2.4.2). Catalysed by multifunctional 2-oxoglutarate metabolism enzyme: KV394_11735.
2) [Dihydrolipoyllysine-residue succinyltransferase] S-succinyldihydrolipoyllysine => Succinyl-CoA + Enzyme N6-(dihydrolipoyl)lysine. Succinyl-CoA + Enzyme N6-(dihydrolipoyl)lysine <=> CoA + [Dihydrolipoyllysine-residue succinyltransferase] S-succinyldihydrolipoyllysine (R02570, EC 2.3.1.61). Catalysed by multifunctional 2-oxoglutarate metabolism enzyme: KV394_11735.
3) Enzyme N6-(dihydrolipoyl)lysine <=> Enzyme N6-(lipoyl)lysine. Enzyme N6-(dihydrolipoyl)lysine + NAD+ <=> Enzyme N6-(lipoyl)lysine + NADH + H+ (R07618, EC 1.8.1.4). Catalysed by dihydrolipoyl dehydrogenase: lpdA (KV394_14420), lpdA (KV394_15865).
4) Succinyl-CoA <=> Succinate. ATP + Succinate + CoA <=> ADP + Orthophosphate + Succinyl-CoA (R00405, EC 6.2.1.5). Catalysed by succinyl-CoA synthetase alpha subunit: sucD (KV394_09840); succinyl-CoA synthetase beta subunit: sucC (KV394_09835).
5) Succinate <=> Fumarate. Quinone + Succinate <=> Hydroquinone + Fumarate (R02164, EC 1.3.5.1). Catalysed by succinate dehydrogenase iron-sulfur subunit: KV394_16720; succinate dehydrogenase cytochrome b subunit: sdhC (KV394_16705); succinate dehydrogenase membrane anchor subunit: KV394_16710.
6) Fumarate <=> (S)-Malate. Reaction R01082.
7) (S)-Malate <=> Oxaloacetate. Reaction R00342 (KV394_07790), as in step 6 of reaction sequence 8.

## Reaction sequence 16 (genes listed for only part of it)
1) D-Fructose 6-phosphate + D-Glyceraldehyde 3-phosphate <=> D-Erythrose 4-phosphate + D-Xylulose 5-phosphate (R01067, EC 2.2.1.1). Catalysed by transketolase: tkt (KV394_14765).
2) D-Erythrose 4-phosphate + D-Fructose 6-phosphate <=> Sedoheptulose 7-phosphate + D-Glyceraldehyde 3-phosphate. Reaction R08575.
3) Sedoheptulose 7-phosphate + D-Glyceraldehyde 3-phosphate <=> D-Ribose 5-phosphate + D-Xylulose 5-phosphate (R01641, EC 2.2.1.1). Catalysed by transketolase: tkt.
4) D-Xylulose 5-phosphate <=> D-Ribulose 5-phosphate. D-Ribulose 5-phosphate <=> D-Xylulose 5-phosphate (R01529, EC 5.1.3.1). Catalysed by ribulose-phosphate 3-epimerase: rpe (KV394_13835).
5) D-Ribulose 5-phosphate <=> D-Ribose 5-phosphate. D-Ribose 5-phosphate <=> D-Ribulose 5-phosphate (R01056, EC 5.3.1.6). Catalysed by ribose 5-phosphate isomerase B: KV394_13430.

## Reaction sequence 17
1) Glycine + Lipoylprotein <=> [Protein]-S8-aminomethyldihydrolipoyllysine + CO2 (R03425, EC 1.4.4.2). Catalysed by glycine cleavage system P protein (glycine dehydrogenase): gcvP (KV394_11030); glycine cleavage system P protein (glycine dehydrogenase) subunit 1: gcvPA (KV394_06750).
2) [Protein]-S8-aminomethyldihydrolipoyllysine + Tetrahydrofolate <=> Dihydrolipoylprotein + 5,10-Methylenetetrahydrofolate + Ammonia (R04125, EC 2.1.2.10). Catalysed by glycine cleavage system T protein (aminomethyltransferase): gcvT (KV394_11020).
3) Dihydrolipoylprotein <=> Lipoylprotein. Dihydrolipoylprotein + NAD+ <=> Lipoylprotein + NADH + H+ (R03815, EC 1.8.1.4). Catalysed by dihydrolipoyl dehydrogenase: lpdA.
4) From the substrate of step 2: Glycine + Tetrahydrofolate <=> Ammonia + 5,10-Methylenetetrahydrofolate. Glycine + Tetrahydrofolate + NAD+ <=> 5,10-Methylenetetrahydrofolate + Ammonia + CO2 + NADH + H+ (R01221, EC 1.4.1.27). Catalysed by glycine cleavage system P protein (glycine dehydrogenase): gcvP; glycine cleavage system P protein (glycine dehydrogenase) subunit 1: gcvPA; dihydrolipoyl dehydrogenase: lpdA; glycine cleavage system T protein (aminomethyltransferase): gcvT; glycine cleavage system H protein: gcvH (KV394_11025).

## Reaction sequence 18
1) Octanoyl-[acp] <=> [Lipoyl-carrier protein E2]-N6-octanoyl-L-lysine. Octanoyl-[acp] + Lipoyl-carrier protein E2 <=> [Lipoyl-carrier protein E2]-N6-octanoyl-L-lysine + Acyl-carrier protein (R12427, EC 2.3.1.181). Catalysed by lipoyl(octanoyl) transferase: lipB (KV394_13065).
2) [Lipoyl-carrier protein E2]-N6-octanoyl-L-lysine <=> Enzyme N6-(dihydrolipoyl)lysine. [Lipoyl-carrier protein E2]-N6-octanoyl-L-lysine + [Fe-S] cluster scaffold protein carrying a [4Fe-4S]2+ cluster + 2 S-Adenosyl-L-methionine + 2 Reduced [2Fe-2S] ferredoxin + 8 H+ <=> Enzyme N6-(dihydrolipoyl)lysine + [Fe-S] cluster scaffold protein + 2 Hydrogen sulfide + 4 Fe2+ + 2 L-Methionine + 2 5'-Deoxyadenosine + 2 Oxidized [2Fe-2S] ferredoxin (R12423, EC 2.8.1.8). Catalysed by lipoyl synthase: lipA (KV394_13060).
3) From the substrate of step 1: Octanoyl-[acp] <=> [Glycine cleavage system H]-N6-octanoyl-L-lysine. Octanoyl-[acp] + Glycine cleavage system H <=> [Glycine cleavage system H]-N6-octanoyl-L-lysine + Acyl-carrier protein (R12428, EC 2.3.1.181). Catalysed by lipoyl(octanoyl) transferase: lipB.
4) [Glycine cleavage system H]-N6-octanoyl-L-lysine <=> Dihydrolipoylprotein. [Glycine cleavage system H]-N6-octanoyl-L-lysine + [Fe-S] cluster scaffold protein carrying a [4Fe-4S]2+ cluster + 2 S-Adenosyl-L-methionine + 2 Reduced [2Fe-2S] ferredoxin + 8 H+ <=> Dihydrolipoylprotein + [Fe-S] cluster scaffold protein + 2 Hydrogen sulfide + 4 Fe2+ + 2 L-Methionine + 2 5'-Deoxyadenosine + 2 Oxidized [2Fe-2S] ferredoxin (R12424, EC 2.8.1.8). Catalysed by lipoyl synthase: lipA.

## Reaction sequence 19 (genes listed for only part of it)
1) Ammonia <=> L-Glutamine. Reaction R00253.
2) L-Glutamine <=> Carbamoyl phosphate. 2 ATP + L-Glutamine + HCO3- + H2O <=> 2 ADP + Orthophosphate + L-Glutamate + Carbamoyl phosphate (R00575, EC 6.3.5.5). Catalysed by carbamoyl-phosphate synthase small subunit: carA (KV394_13880).
3) Carbamoyl phosphate <=> L-Citrulline. Carbamoyl phosphate + L-Ornithine <=> Orthophosphate + L-Citrulline (R01398, EC 2.1.3.3). Catalysed by ornithine carbamoyltransferase: argF (KV394_16185).
4) L-Citrulline <=> N-(L-Arginino)succinate. ATP + L-Citrulline + L-Aspartate <=> AMP + Diphosphate + N-(L-Arginino)succinate (R01954, EC 6.3.4.5). Catalysed by argininosuccinate synthase: argG (KV394_05700).
5) N-(L-Arginino)succinate <=> L-Arginine. N-(L-Arginino)succinate <=> Fumarate + L-Arginine (R01086, EC 4.3.2.1). Catalysed by argininosuccinate lyase: argH (KV394_16180).
6) L-Arginine <=> CO2 + Ammonia. Reaction R13308.

## Reaction sequence 20
1) Dimethylallyl diphosphate + Isopentenyl diphosphate <=> Geranyl diphosphate. Dimethylallyl diphosphate + Isopentenyl diphosphate <=> Diphosphate + Geranyl diphosphate (R01658, EC 2.5.1.1). Catalysed by geranylgeranyl diphosphate synthase, type II: KV394_00080.
2) Geranyl diphosphate + Isopentenyl diphosphate <=> trans,trans-Farnesyl diphosphate. Geranyl diphosphate + Isopentenyl diphosphate <=> Diphosphate + trans,trans-Farnesyl diphosphate (R02003, EC 2.5.1.10). Catalysed by geranylgeranyl diphosphate synthase, type II: KV394_00080.
3) trans,trans-Farnesyl diphosphate + Isopentenyl diphosphate <=> Geranylgeranyl diphosphate. trans,trans-Farnesyl diphosphate + Isopentenyl diphosphate <=> Diphosphate + Geranylgeranyl diphosphate (R02061, EC 2.5.1.29). Catalysed by geranylgeranyl diphosphate synthase, type II: KV394_00080.

## Reaction sequence 21 (genes listed for only part of it)
1) IMP <=> N6-(1,2-Dicarboxyethyl)-AMP. GTP + IMP + L-Aspartate <=> GDP + Orthophosphate + N6-(1,2-Dicarboxyethyl)-AMP (R01135, EC 6.3.4.4). Catalysed by adenylosuccinate synthase: KV394_05780.
2) N6-(1,2-Dicarboxyethyl)-AMP <=> AMP. N6-(1,2-Dicarboxyethyl)-AMP <=> Fumarate + AMP (R01083, EC 4.3.2.2). Catalysed by adenylosuccinate lyase: purB.
3) AMP => ADP. Reaction R00127 or R00333.
4) ADP <=> ATP. ATP + NDP <=> ADP + Nucleoside triphosphate (R00331, EC 2.7.4.6). Catalysed by nucleoside-diphosphate kinase: ndk.

## Reaction sequence 22 (genes listed for only part of it)
1) L-Histidine <=> Urocanate. L-Histidine <=> Urocanate + Ammonia (R01168, EC 4.3.1.3). Catalysed by histidine ammonia-lyase: hutH (KV394_17300).
2) Urocanate <=> 4-Imidazolone-5-propanoate. Reaction R02914.
3) 4-Imidazolone-5-propanoate <=> N-Formimino-L-glutamate. 4-Imidazolone-5-propanoate + H2O <=> N-Formimino-L-glutamate (R02288, EC 3.5.2.7). Catalysed by imidazolonepropionase: hutI (KV394_17290).
4) N-Formimino-L-glutamate <=> N-Formyl-L-glutamate. Reaction R02286.
5) N-Formyl-L-glutamate <=> L-Glutamate. Reaction R00525.
  Alternative to steps 4-5: N-Formimino-L-glutamate <=> L-Glutamate. N-Formimino-L-glutamate + H2O <=> L-Glutamate + Formamide (R02285, EC 3.5.3.8). Catalysed by formiminoglutamase: KV394_17285.

## Reaction sequence 23
1) Pantothenate <=> D-4'-Phosphopantothenate. ATP + Pantothenate <=> ADP + D-4'-Phosphopantothenate (R03018, EC 2.7.1.33). Catalysed by type I pantothenate kinase: coaA (KV394_09365).

The pathway described above: Metabolic pathways - Microbacterium sufflavum
KEGG pathway msuf01100
Class: Pathway map
